Phenylalanine metabolism in Shewanella denitrificans OS217
Subsystem of KBase model GCF_000013765.1, a genome-scale metabolic model of Shewanella denitrificans OS217. It holds 7 reactions and 11 genes.
The model file names no subsystems; reactions are grouped by the subsystem or pathway that their identifiers have in BiGG, VMH, KEGG or MetaCyc, so a group may be only a fragment of its pathway.

- NAD + CoA + Acetaldehyde ⇌ NADH + Acetyl-CoA + H+ in the cytosol. acetaldehyde:NAD+ oxidoreductase (CoA-acetylating) (EC 1.2.1.10), encoded by SDEN_RS10425.
- O2 + L-Phenylalanine + Tetrahydrobiopterin → H2O + L-Tyrosine + Dihydrobiopterin in the cytosol. L-Phenylalanine,tetrahydrobiopterin:oxygen oxidoreductase (4-hydroxylating) (EC 1.14.16.1), encoded by SDEN_RS13510.
- NAD + 4 H+ + (3S)-3-Hydroxyadipyl-CoA ⇌ NADH + 3-Oxoadipyl-CoA in the cytosol. (S)-3-hydroxyacyl-CoA:NAD+ oxidoreductase (EC 1.1.1.157, 1.1.1.35), encoded by SDEN_RS10125 and SDEN_RS07995 and SDEN_RS00075.
- Pyruvate + Acetaldehyde ⇌ 4-Hydroxy-2-oxovalerate in the cytosol. 4-hydroxy-2-oxopentanoate pyruvate-lyase (acetaldehyde-forming) (EC 4.1.3.39), encoded by SDEN_RS13875.
- H2O + Oxopent-4-enoate → 4-Hydroxy-2-oxovalerate in the cytosol. 2-oxopent-4-enoate hydratase (EC 4.2.1.80), encoded by SDEN_RS13720 and SDEN_RS15900.
- 2-Oxoglutarate + L-Phenylalanine ⇌ L-Glutamate + Phenylpyruvate in the cytosol. L-Phenylalanine:2-oxoglutarate aminotransferase (EC 2.6.1.1, 2.6.1.5, 2.6.1.57), encoded by SDEN_RS08695 or SDEN_RS08430.
- O2 + Phenylpyruvate → CO2 + 2-Hydroxyphenylacetate in the cytosol. Phenylpyruvate:oxygen oxidoreductase (hydroxylating,decarboxylating) (EC 1.13.11.27), encoded by SDEN_RS11260.